Cardiolipin Biosynthesis CL(16:1(8Z)/18:1(8Z)/20:4(5Z,8Z,11Z,14Z)/20:4(5Z,8Z,11Z,14Z)) (SMP0209312)

Organism: Homo sapiens
Category: Metabolite Pathway / Metabolic

Description
Cardiolipin (CL) is an important component of the inner mitochondrial membrane where it constitutes about 20% of the total lipid composition. It is essential for the optimal function of numerous enzymes that are involved in mitochondrial energy metabolism (Wikipedia). Cardiolipin biosynthesis occurs mainly in the mitochondria, but there also exists an alternative synthesis route for CDP-diacylglycerol that takes place in the endoplasmic reticulum. This second route may supplement this pathway. All membrane-localized enzymes are coloured dark green in the image. First, dihydroxyacetone phosphate (or glycerone phosphate) from glycolysis is used by the cytosolic enzyme glycerol-3-phosphate dehydrogenase [NAD(+)] to synthesize sn-glycerol 3-phosphate. Second, the mitochondrial outer membrane enzyme glycerol-3-phosphate acyltransferase esterifies an acyl-group to the sn-1 position of sn-glycerol 3-phosphate to form 1-acyl-sn-glycerol 3-phosphate (lysophosphatidic acid or LPA). Third, the enzyme 1-acyl-sn-glycerol-3-phosphate acyltransferase converts LPA into phosphatidic acid (PA or 1,2-diacyl-sn-glycerol 3-phosphate) by esterifying an acyl-group to the sn-2 position of the glycerol backbone. PA is then transferred to the inner mitochondrial membrane to continue cardiolipin synthesis. Fourth, magnesium-dependent phosphatidate cytidylyltransferase catalyzes the conversion of PA into CDP-diacylglycerol. Fifth, CDP-diacylglycerol--glycerol-3-phosphate 3-phosphatidyltransferase synthesizes phosphatidylglycerophosphate (PGP). Sixth, phosphatidylglycerophosphatase and protein-tyrosine phosphatase dephosphorylates PGP to form phosphatidylglycerol (PG). Last, cardiolipin synthase catalyzes the synthesis of cardiolipin by transferring a phosphatidyl group from a second CDP-diacylglycerol to PG. It requires a divalent metal cation cofactor.

References
PMID 16678169, PMID 21173190, PMID 22409430, PMID 16460752, PMID 24549054, PMID 7772607, PMID 14702039, PMID 17974005